Glycine, serine and threonine metabolism in an organism or community that the file does not name
Subsystem of bin23.mdl (vicru93/Community-scale-metabolic-modelling-in-AD), a genome-scale metabolic model of an organism or community that the file does not name. It holds 6 reactions and 4 genes.
The model file names no subsystems; reactions are grouped by the subsystem or pathway that their identifiers have in BiGG, VMH, KEGG or MetaCyc, so a group may be only a fragment of its pathway.

1. 5,10-Methylenetetrahydrofolate:glycine hydroxymethyltransferase, EC 2.1.2.1
   H2O + Glycine + 5-10-Methylenetetrahydrofolate <=> L-Serine + Tetrahydrofolate  (cytosol)
   Genes: bin23_SPAdes_re-assembly_contigs.fa_assembly.RAST.CDS.48 and bin23_SPAdes_re-assembly_contigs.fa_assembly.RAST.CDS.48_mRNA
   Rhea 15484; KEGG R00945; MetaNetX MNXR139018, MNXR141852

2. 3-Phospho-D-glycerate:NAD+ 2-oxidoreductase, EC 1.1.1.95
   NAD + 3-Phosphoglycerate <=> NADH + H+ + 3-Phosphonooxypyruvate  (cytosol)
   Genes: bin23_SPAdes_re-assembly_contigs.fa_assembly.RAST.CDS.559_mRNA and bin23_SPAdes_re-assembly_contigs.fa_assembly.RAST.CDS.559
   Rhea 12644; KEGG R01513; MetaNetX MNXR102527, MNXR132639

3. ATP:L-aspartate 4-phosphotransferase, EC 2.7.2.4
   ATP + L-Aspartate => 4-Phospho-L-aspartate + ADP  (cytosol)
   Rhea 23779; KEGG R00480; MetaNetX MNXR96085

4. L-Aspartate-4-semialdehyde:NADP+ oxidoreductase (phosphorylating), EC 1.2.1.11
   NADPH + H+ + 4-Phospho-L-aspartate => NADP + Phosphate + L-Aspartate4-semialdehyde  (cytosol)
   Rhea 24287; KEGG R02291; MetaNetX MNXR96039

5. L-threonine ammonia-lyase (2-oxobutanoate-forming), EC 4.3.1.19
   L-Threonine => NH3 + 2-Oxobutyrate  (cytosol)
   Rhea 22109, 22111; KEGG R00996; MetaNetX MNXR104714

6. L-cystathionine cysteine-lyase (deaminating; 2-oxobutanoate-forming), EC 4.4.1.1
   H2O + Cystathionine => NH3 + L-Cysteine + 2-Oxobutyrate  (cytosol)
   Rhea 14008; KEGG R01001; MetaNetX MNXR97012, MNXR134246